One subsystem of GCA_029023785.1 (dienerlab/2026_strain_course), a genome-scale metabolic model of an organism or community that the file does not name: 5 reactions and 3 genes.

- H2O + L-Glutamine → NH3 + L-Glutamate in the cytosol. L-Glutamine amidohydrolase (EC 3.5.1.38, 3.5.1.2), encoded by CP118955_1_1198 or CP118955_1_1990.
- H2O + NADP + L-Glutamate ⇌ H+ + NADPH + NH3 + 2-Oxoglutarate in the cytosol. L-Glutamate:NADP+ oxidoreductase (deaminating) (EC 1.4.1.4), encoded by CP118955_1_890.
- H2O + L-Asparagine → NH3 + L-Aspartate in the cytosol. L-Asparagine amidohydrolase (EC 3.5.1.38, 3.5.1.2), encoded by CP118955_1_1198 or CP118955_1_1990.
- L-Aspartate → NH3 + Fumarate in the cytosol. L-Aspartate ammonia-lyase (EC 3.5.1.38, 3.5.1.2), encoded by CP118955_1_1198 or CP118955_1_1990.
- H2O + D-Glutamine → NH3 + D-Glutamate in the cytosol. D-Glutamine amidohydrolase (EC 3.5.1.38, 3.5.1.2), encoded by CP118955_1_1198 or CP118955_1_1990.

Subsystem: L-glutamate biosynthesis I